Intracellular demand in an organism or community that the file does not name
Subsystem of iJL208 with inactive CHTNDAe (jclachance/iJL208), a genome-scale metabolic model of an organism or community that the file does not name. It holds 3 reactions.

Boundary reactions, cytosol, leaves the system: L-Alanine.

Boundary reactions, cytosol, both ways: Glycine.

Boundary reactions, extracellular space, leaves the system: Acetate.